# Nitrogen metabolism - Enterobacter hormaechei CAV1176
KEGG pathway ehm00910
Organism: Enterobacter hormaechei CAV1176 (Prokaryotes > Bacteria > Enterobacteria > Enterobacter)
Genes are placed on KEGG's reference pathway by orthology. The organism may not use every step.
Class: Metabolism > Energy metabolism

Assimilatory nitrate reduction, nitrate => ammonia (module M00531, complete in this genome):
(1) Nitrate <=> Nitrite. Nitrite + Acceptor + H2O <=> Nitrate + Reduced acceptor (R00798, EC 1.7.99.-). Catalysed by nitrate reductase / nitrite oxidoreductase, alpha subunit: narZ (AB284_12830), narZ (AB284_13715); nitrate reductase / nitrite oxidoreductase, beta subunit: narH (AB284_12835), narH (AB284_13710); assimilatory nitrate reductase catalytic subunit: AB284_12805; nitrate reductase gamma subunit: narI (AB284_12845), narI (AB284_13700).
(2) Nitrite => Ammonia. Ammonia + 3 NAD+ + 2 H2O <=> Nitrite + 3 NADH + 3 H+ (R00787, EC 1.7.1.15, 1.7.1.4). Catalysed by nitrite reductase [NAD(P)H]: AB284_12800; nitrite reductase (NADH) large subunit: AB284_03960; nitrite reductase (NADH) small subunit: nirD (AB284_03955). Alternatively: Ammonia + 3 NADP+ + 2 H2O <=> Nitrite + 3 NADPH + 3 H+ (R00789, EC 1.7.1.4). Catalysed by nitrite reductase [NAD(P)H]: AB284_12800.

Further reactions:
- Nitrate => Nitrite. Nitrate + Hydroquinone <=> Nitrite + Quinone + H2O (R09497, EC 1.7.5.1). Catalysed by nitrate reductase / nitrite oxidoreductase, alpha subunit: narZ; nitrate reductase / nitrite oxidoreductase, beta subunit: narH; nitrate reductase gamma subunit: narI.
- Carbamoyl phosphate => Carbamate. ATP + Carbamate <=> ADP + Carbamoyl phosphate (R01395, EC 2.7.2.2). Catalysed by carbamate kinase: AB284_08400, AB284_22510.
- Ammonia => L-Glutamine. ATP + L-Glutamate + Ammonia <=> ADP + Orthophosphate + L-Glutamine (R00253, EC 6.3.1.2). Catalysed by glutamine synthetase: glnA (AB284_04460).
- L-Glutamate <=> Ammonia. L-Glutamate + NADP+ + H2O <=> 2-Oxoglutarate + Ammonia + NADPH + H+ (R00248, EC 1.4.1.13, 1.4.1.4). Catalysed by glutamate dehydrogenase (NADP+): AB284_16080; glutamate synthase (NADPH) large chain: gltB (AB284_05230); glutamate synthase (NADPH) small chain: AB284_05225.
- L-Glutamine => L-Glutamate. 2 L-Glutamate + NADP+ <=> L-Glutamine + 2-Oxoglutarate + NADPH + H+ (R00114, EC 1.4.1.13). Catalysed by glutamate synthase (NADPH) large chain: gltB; glutamate synthase (NADPH) small chain: AB284_05225.
- CO2 => HCO3-. HCO3- + H+ <=> CO2 + H2O (R10092, EC 4.2.1.1). Catalysed by carbonic anhydrase: AB284_15560, AB284_21110; carbonic anhydrase: AB284_05010.
- Hydroxylamine => Ammonia. Ammonia + NAD+ + H2O <=> Hydroxylamine + NADH + H+ (R00143, EC 1.7.99.1). Catalysed by hydroxylamine reductase: AB284_17645.

Other genes on the map:
- AB284_12825: nitrate/nitrite transporter NarK [K02575]
- AB284_13720: nitrate/nitrite transporter NarK [K02575]
- AB284_12785: NrtA [K15576]
- AB284_12790: nitrate ABC transporter permease [K15577]
- AB284_12795: nitrate ABC transporter ATP-binding protein [K15578; EC 7.3.2.4]

Modules complete in this genome:
- Assimilatory nitrate reduction, nitrate => ammonia (M00531)
- Dissimilatory nitrate reduction, nitrate => ammonia (M00530)
